(lab-llac1363)-(Lactococcus_lactis_MG1363).seqplus (SystemsBioinformatics/cbmpy-metadraft): Amino Acid MetabolismGENE ASSOCIATION: llmg 0763PROTEIN CLASS: PROTEIN ASSOCIATION: Pta
Organism: an organism or community that the file does not name
3 reactions and 1 gene.

1. isovaleryl coa phosphotransacetylation (PTALEU)
   Phosphate + Isovaleryl CoA => CoA + isovaleryl phosphate  (cytosol)
   Genes: LLMG_RS03945

2. isobutyryl phosphotransacetylase (PTAVAL)
   Phosphate + Isobutyryl CoA => isobutyryl phosphate + CoA  (cytosol)
   Genes: LLMG_RS03945

3. 2 oxobutanoyl coa phosphotransacetylation (PTAILE)
   Phosphate + 2 Methylbutanoyl CoA => CoA + 2 methylbutanoyl p  (cytosol)
   Genes: LLMG_RS03945